A KEGG organism pathway
Organism: Corynebacterium ulcerans BR-AD22 (Prokaryotes > Bacteria > Actinomycetota > Corynebacterium)
The steps and any description are KEGG's general ones. This genome's genes are matched to them by orthology.

Reactions
- 5-Aminopentanoate <=> 5-Oxopentanoate. 5-Aminopentanoate + 2-Oxoglutarate <=> 5-Oxopentanoate + L-Glutamate (R02274, EC 2.6.1.48). Catalysed by 4-aminobutyrate aminotransferase / (S)-3-amino-2-methylpropionate transaminase / 5-aminovalerate transaminase: gapT (CULC22_02310).
- 5-Oxopentanoate <=> Glutarate. 5-Oxopentanoate + NAD+ + H2O <=> Glutarate + NADH + H+ (R02401, EC 1.2.1.20). Catalysed by succinate-semialdehyde dehydrogenase / glutarate-semialdehyde dehydrogenase: CULC22_00695, CULC22_02162, gapD (CULC22_02309), CULC22_02312.
- Enzyme N6-(dihydrolipoyl)lysine => Enzyme N6-(lipoyl)lysine. Enzyme N6-(dihydrolipoyl)lysine + NAD+ <=> Enzyme N6-(lipoyl)lysine + NADH + H+ (R07618, EC 1.8.1.4). Catalysed by dihydrolipoyl dehydrogenase: lpd (CULC22_00287).

The pathway described above: Lysine degradation - Corynebacterium ulcerans BR-AD22
KEGG pathway cul00310
Class: Metabolism > Amino acid metabolism
